Path2Models BMID000000141893: alpha-Linolenic acid metabolism
Organism: Arthrobacter phenanthrenivorans (strain DSM 18606 / JCM 16027 / LMG 23796 / Sphe3)
13 reactions and 15 genes.
The model assigns no subsystems; reactions are grouped by the KEGG pathway of their KEGG reaction, so a group may be only a fragment of its pathway. Arrows are two-way because the pipeline did not curate directions.

reaction | equation | compartment | EC | gene rule | PMID
MNXR60557_i: R07896 | FADH2 + OPC4-trans-2-enoyl-CoA <=> OPC4-CoA + FAD | intracellular | 1.3.3.6 | Asphe3_18640 | -
MNXR17654_i: R07895 | CoA + OPC6-3-ketoacyl-CoA <=> acetyl-CoA(4-) + OPC4-CoA | intracellular | 2.3.1.16 | MetaCyc_GJHZ_1861_MONOMER | -
MNXR17658_i: R07899 | CoA + OPC4-3-ketoacyl-CoA <=> acetyl-CoA(4-) + jasmonoyl-CoA | intracellular | 2.3.1.16 | MetaCyc_GJHZ_1861_MONOMER | -
MNXR60559_i: R07902 | H2O + jasmonoyl-CoA <=> H(+) + CoA + (+)-7-iso-jasmonate | intracellular | 3.1.2.20, 3.2.1.- | MetaCyc_GJHZ_2286_MONOMER or MetaCyc_GJHZ_3909_MONOMER | -
MNXR17650_i: R07891 | CoA + OPC8-3-ketoacyl-CoA <=> acetyl-CoA(4-) + OPC6-CoA | intracellular | 2.3.1.16 | MetaCyc_GJHZ_1861_MONOMER | -
MNXR60556_i: R07892 | FADH2 + OPC6-trans-2-enoyl-CoA <=> OPC6-CoA + FAD | intracellular | 1.3.3.6 | Asphe3_18640 | -
MNXR60555_i: R07888 | FADH2 + OPC8-trans-2-enoyl-CoA <=> OPC8-CoA + FAD | intracellular | 1.3.3.6 | Asphe3_18640 | -
MNXR17657_i: R07898 | H(+) + NADH(2-) + OPC4-3-ketoacyl-CoA <=> OPC4-3-hydroxyacyl-CoA + NAD(+) | intracellular | 1.1.1.211, 1.1.1.35 | MetaCyc_GJHZ_86_MONOMER or MetaCyc_GJHZ_410_MONOMER or MetaCyc_GJHZ_1624_MONOMER or MetaCyc_GJHZ_3450_MONOMER or MetaCyc_GJHZ_1999_MONOMER or MetaCyc_GJHZ_3180_MONOMER | -
MNXR17656_i: R07897 | H2O + OPC4-trans-2-enoyl-CoA <=> OPC4-3-hydroxyacyl-CoA | intracellular | 4.2.1.17, 4.2.1.74 | MetaCyc_GJHZ_523_MONOMER or MetaCyc_GJHZ_3445_MONOMER or MetaCyc_GJHZ_525_MONOMER or MetaCyc_GJHZ_3073_MONOMER or MetaCyc_GJHZ_3181_MONOMER | -
MNXR17653_i: R07894 | H(+) + NADH(2-) + OPC6-3-ketoacyl-CoA <=> OPC6-3-hydroxyacyl-CoA + NAD(+) | intracellular | 1.1.1.211, 1.1.1.35 | MetaCyc_GJHZ_86_MONOMER or MetaCyc_GJHZ_410_MONOMER or MetaCyc_GJHZ_1624_MONOMER or MetaCyc_GJHZ_3450_MONOMER or MetaCyc_GJHZ_1999_MONOMER or MetaCyc_GJHZ_3180_MONOMER | -
MNXR17652_i: R07893 | H2O + OPC6-trans-2-enoyl-CoA <=> OPC6-3-hydroxyacyl-CoA | intracellular | 4.2.1.17, 4.2.1.74 | MetaCyc_GJHZ_523_MONOMER or MetaCyc_GJHZ_3445_MONOMER or MetaCyc_GJHZ_525_MONOMER or MetaCyc_GJHZ_3073_MONOMER or MetaCyc_GJHZ_3181_MONOMER | -
MNXR17649_i: R07890 | H(+) + NADH(2-) + OPC8-3-ketoacyl-CoA <=> OPC8-3-hydroxyacyl-CoA + NAD(+) | intracellular | 1.1.1.211, 1.1.1.35 | MetaCyc_GJHZ_86_MONOMER or MetaCyc_GJHZ_410_MONOMER or MetaCyc_GJHZ_1624_MONOMER or MetaCyc_GJHZ_3450_MONOMER or MetaCyc_GJHZ_1999_MONOMER or MetaCyc_GJHZ_3180_MONOMER | -
MNXR17648_i: R07889 | H2O + OPC8-trans-2-enoyl-CoA <=> OPC8-3-hydroxyacyl-CoA | intracellular | 4.2.1.17, 4.2.1.74 | MetaCyc_GJHZ_523_MONOMER or MetaCyc_GJHZ_3445_MONOMER or MetaCyc_GJHZ_525_MONOMER or MetaCyc_GJHZ_3073_MONOMER or MetaCyc_GJHZ_3181_MONOMER | -

Genes: Asphe3_18640, MetaCyc_GJHZ_86_MONOMER, MetaCyc_GJHZ_410_MONOMER, MetaCyc_GJHZ_1624_MONOMER, MetaCyc_GJHZ_3450_MONOMER, MetaCyc_GJHZ_1999_MONOMER, MetaCyc_GJHZ_3180_MONOMER, MetaCyc_GJHZ_523_MONOMER, MetaCyc_GJHZ_3445_MONOMER, MetaCyc_GJHZ_525_MONOMER, MetaCyc_GJHZ_3073_MONOMER, MetaCyc_GJHZ_3181_MONOMER, MetaCyc_GJHZ_1861_MONOMER, MetaCyc_GJHZ_2286_MONOMER, MetaCyc_GJHZ_3909_MONOMER